Model Exported from COBRA Toolbox (hongzhonglu/yeast_GEM_multi_omics_analysis): Transport [er, g]
Organism: Saccharomyces cerevisiae S288C
40 reactions.

reaction | equation | compartment | EC | gene rule | PMID
ceramide-2' (sphinganine:n-C24:0OH) transport | ceramide-2' (C24) (s_0487) <-> ceramide-2' (C24) (s_0488) | cytoplasm | - | - | -
ceramide-2' (sphinganine:n-C26:0OH) transport | ceramide-2' (C26) (s_0490) <-> ceramide-2' (C26) (s_0491) | cytoplasm | - | - | -
ceramide-3 (Phytosphingosine:n-C24:0OH) transport | ceramide-3 (C24) (s_0493) <-> ceramide-3 (C24) (s_0494) | cytoplasm | - | - | -
ceramide-3 (Phytosphingosine:n-C26:0OH) transport | ceramide-3 (C26) (s_0496) <-> ceramide-3 (C26) (s_0497) | cytoplasm | - | - | -
ceramide transport | ceramide-1 (C24) (s_0476) <-> ceramide-1 (C24) (s_0475) | cytoplasm | - | - | -
ceramide transport | ceramide-2 (C24) (s_0482) <-> ceramide-2 (C24) (s_0481) | cytoplasm | - | - | -
ceramide transport | ceramide-4 (C24) (s_0500) <-> ceramide-4 (C24) (s_0499) | cytoplasm | - | - | -
ceramide transport | ceramide-1 (C26) (s_0479) <-> ceramide-1 (C26) (s_0478) | cytoplasm | - | - | -
ceramide transport | ceramide-2 (C26) (s_0485) <-> ceramide-2 (C26) (s_0484) | cytoplasm | - | - | -
ceramide transport | ceramide-4 (C26) (s_0503) <-> ceramide-4 (C26) (s_0502) | cytoplasm | - | - | -
IPC transport | inositol-P-ceramide A (C24) (s_0895) <-> inositol-P-ceramide A (C24) (s_0894) | cytoplasm | - | - | -
IPC transport | inositol-P-ceramide B (C24) (s_0901) <-> inositol-P-ceramide B (C24) (s_0900) | cytoplasm | - | - | -
IPC transport | inositol-P-ceramide B' (C24) (s_0907) <-> inositol-P-ceramide B' (C24) (s_0906) | cytoplasm | - | - | -
IPC transport | inositol-P-ceramide C (C24) (s_0913) <-> inositol-P-ceramide C (C24) (s_0912) | cytoplasm | - | - | -
IPC transport | inositol-P-ceramide D (C24) (s_0919) <-> inositol-P-ceramide D (C24) (s_0918) | cytoplasm | - | - | -
IPC transport | inositol-P-ceramide A (C26) (s_0898) <-> inositol-P-ceramide A (C26) (s_0897) | cytoplasm | - | - | -
IPC transport | inositol-P-ceramide B (C26) (s_0904) <-> inositol-P-ceramide B (C26) (s_0903) | cytoplasm | - | - | -
IPC transport | inositol-P-ceramide B' (C26) (s_0910) <-> inositol-P-ceramide B' (C26) (s_0909) | cytoplasm | - | - | -
IPC transport | inositol-P-ceramide C (C26) (s_0916) <-> inositol-P-ceramide C (C26) (s_0915) | cytoplasm | - | - | -
IPC transport | inositol-P-ceramide D (C26) (s_0922) <-> inositol-P-ceramide D (C26) (s_0921) | cytoplasm | - | - | -
M(IP)2C transport | inositol phosphomannosylinositol phosphoceramide A (C24) (s_0862) <-> inositol phosphomannosylinositol phosphoceramide A (C24) (s_0861) | cytoplasm | - | - | -
M(IP)2C transport | inositol phosphomannosylinositol phosphoceramide B (C24) (s_0868) <-> inositol phosphomannosylinositol phosphoceramide B (C24) (s_0867) | cytoplasm | - | - | -
M(IP)2C transport | inositol phosphomannosylinositol phosphoceramide B' (C24) (s_0874) <-> inositol phosphomannosylinositol phosphoceramide B' (C24) (s_0873) | cytoplasm | - | - | -
M(IP)2C transport | inositol phosphomannosylinositol phosphoceramide C (C24) (s_0880) <-> inositol phosphomannosylinositol phosphoceramide C (C24) (s_0879) | cytoplasm | - | - | -
M(IP)2C transport | inositol phosphomannosylinositol phosphoceramide D (C24) (s_0886) <-> inositol phosphomannosylinositol phosphoceramide D (C24) (s_0885) | cytoplasm | - | - | -
M(IP)2C transport | inositol phosphomannosylinositol phosphoceramide A (C26) (s_0865) <-> inositol phosphomannosylinositol phosphoceramide A (C26) (s_0864) | cytoplasm | - | - | -
M(IP)2C transport | inositol phosphomannosylinositol phosphoceramide B (C26) (s_0871) <-> inositol phosphomannosylinositol phosphoceramide B (C26) (s_0870) | cytoplasm | - | - | -
M(IP)2C transport | inositol phosphomannosylinositol phosphoceramide B' (C26) (s_0877) <-> inositol phosphomannosylinositol phosphoceramide B' (C26) (s_0876) | cytoplasm | - | - | -
M(IP)2C transport | inositol phosphomannosylinositol phosphoceramide C (C26) (s_0883) <-> inositol phosphomannosylinositol phosphoceramide C (C26) (s_0882) | cytoplasm | - | - | -
M(IP)2C transport | inositol phosphomannosylinositol phosphoceramide D (C26) (s_0889) <-> inositol phosphomannosylinositol phosphoceramide D (C26) (s_0888) | cytoplasm | - | - | -
MIPC transport | mannosylinositol phosphorylceramide A (C24) (s_1117) <-> mannosylinositol phosphorylceramide A (C24) (s_1116) | cytoplasm | - | - | -
MIPC transport | mannosylinositol phosphorylceramide B (C24) (s_1123) <-> mannosylinositol phosphorylceramide B (C24) (s_1122) | cytoplasm | - | - | -
MIPC transport | mannosylinositol phosphorylceramide B' (C24) (s_1129) <-> mannosylinositol phosphorylceramide B' (C24) (s_1128) | cytoplasm | - | - | -
MIPC transport | mannosylinositol phosphorylceramide C (C24) (s_1135) <-> mannosylinositol phosphorylceramide C (C24) (s_1134) | cytoplasm | - | - | -
MIPC transport | mannosylinositol phosphorylceramide D (C24) (s_1141) <-> mannosylinositol phosphorylceramide D (C24) (s_1140) | cytoplasm | - | - | -
MIPC transport | mannosylinositol phosphorylceramide A (C26) (s_1120) <-> mannosylinositol phosphorylceramide A (C26) (s_1119) | cytoplasm | - | - | -
MIPC transport | mannosylinositol phosphorylceramide B (C26) (s_1126) <-> mannosylinositol phosphorylceramide B (C26) (s_1125) | cytoplasm | - | - | -
MIPC transport | mannosylinositol phosphorylceramide B' (C26) (s_1132) <-> mannosylinositol phosphorylceramide B' (C26) (s_1131) | cytoplasm | - | - | -
MIPC transport | mannosylinositol phosphorylceramide C (C26) (s_1138) <-> mannosylinositol phosphorylceramide C (C26) (s_1137) | cytoplasm | - | - | -
MIPC transport | mannosylinositol phosphorylceramide D (C26) (s_1144) <-> mannosylinositol phosphorylceramide D (C26) (s_1143) | cytoplasm | - | - | -